One subsystem of bigg_universe (cdanielmachado/carveme), a genome-scale metabolic model of an organism or community that the file does not name: 5 reactions.
The model file names no subsystems; reactions are grouped by the subsystem or pathway that their identifiers have in BiGG, VMH, KEGG or MetaCyc, so a group may be only a fragment of its pathway.

reaction | equation | compartment | EC | gene rule | PMID
5 dehydro 4 deoxyglucarate dehydratase   decarboxylating | 5-Dehydro-4-deoxy-D-glucarate + H+ <=> 2 5 Dioxopentanoate + CO2 + H2O | cytosol | - | - | -
Ketoglutarate semialdehyde dehydrogenase | 2 5 Dioxopentanoate + H2O + Nicotinamide adenine dinucleotide phosphate <=> 2-Oxoglutarate + 2 H+ + Nicotinamide adenine dinucleotide phosphate - reduced | cytosol | - | - | -
2 5 diketo D gluconate reductase | 2,5-diketo-D-gluconate + H+ + Nicotinamide adenine dinucleotide phosphate - reduced <=> 2-Dehydro-D-gluconate + Nicotinamide adenine dinucleotide phosphate | cytosol | - | - | -
Galacturonate dehydrogenase | D-Galacturonate + H2O + Nicotinamide adenine dinucleotide <=> D-Galactarate + 2 H+ + Nicotinamide adenine dinucleotide - reduced | cytosol | - | - | -
Glucoronate dehydrogenase | D-Glucuronate + H2O + Nicotinamide adenine dinucleotide <=> D-Glucarate + 2 H+ + Nicotinamide adenine dinucleotide - reduced | cytosol | - | - | -

Subsystem: Alternate Carbon, Ascorbate and Aldarate Metabolism